999422.3 (emmamglass/ProbioticsAndWomensHealth): Phenylalanine metabolism
Organism: Segatella maculosa OT 289
11 reactions and 11 genes.
The model file names no subsystems; reactions are grouped by the subsystem or pathway that their identifiers have in BiGG, VMH, KEGG or MetaCyc, so a group may be only a fragment of its pathway.
Identifiers like poc:NCTC13071_01799 are KEGG genes, often of other species, which seem to stand in for this genome's matching genes.

reaction | equation | compartment | EC | gene rule | PMID
rxn38254_c: Phenylalanine Transaminase | L-Glutamate + Phenylpyruvate <-> 2-Oxoglutarate + L-Phenylalanine | cytosol | 2.6.1.1, 2.6.1.5, 2.6.1.57 | poc:NCTC13071_01799 or pru:PRU_0388 or mdv:C5Q96_00430 or poc:NCTC13071_02327 | -
rxn00495_c: L-Phenylalanine Ammonia-Lyase (Trans-Cinnamate-Forming) | L-Phenylalanine -> (E)-Cinnamate + NH3 | cytosol | 4.3.1.24, 4.3.1.25, 4.3.1.5 | - | -
rxn31419_c: R01426 | NADH + Acetate + 2 H+ + Benzoate <-> 2 H2O + NAD + (E)-Cinnamate | cytosol | - | - | -
rxn33688_c: Caffeoyl-CoA O-methyltransferase | Caffeoyl-CoA + S-Adenosyl-L-methionine <-> Feruloyl-CoA + S-Adenosyl-homocysteine + H+ | cytosol | 2.1.1.104 | poc:NCTC13071_00529 | -
rxn32389_c: 2-phenylacetamide amidohydrolase | 2-Phenylacetamide + H2O + H+ <-> NH3 + PACT | cytosol | 3.5.1.4 | lagg:B0E33_10030 or vei:Veis_0353 | -
rxn30045_c: Phenylacetate-Coa Ligase | PACT + ATP + CoA -> Phenylacetyl-CoA + PPi + AMP + 2 H+ | cytosol | 6.2.1.30 | dov:DSCO28_35770 or dwd:DSCW_47150 | -
rxn16679_c: Phenylacetyl-Coa:Oxygen Oxidoreductase (1,2-Epoxidizing) | NADPH + O2 + H+ + Phenylacetyl-CoA -> 2-(1,2-Epoxy-1,2-dihydrophenyl)acetyl-CoA + H2O + NADP | cytosol | 1.14.13.149 | far:ABE41_003835 | -
rxn38535_c: 3-oxo-5,6-dehydrosuberyl-CoA thiolase | (5Z)-7-carboxy-3-oxohept-5-enoyl-CoA + CoA <-> 5-Carboxy-2-pentenoyl-CoA + Acetyl-CoA | cytosol | 2.3.1.16 | aalg:AREALGSMS7_02917 | -
rxn00598_c: Succinyl-CoA:acetyl-CoA C-acyltransferase | Acetyl-CoA + Succinyl-CoA <-> 3-Oxoadipyl-CoA + CoA | cytosol | 2.3.1.-, 2.3.1.16, 2.3.1.174 | - | -
rxn04750_c: (S)-3-hydroxyacyl-CoA:NAD+ oxidoreductase | (3S)-3-Hydroxyadipyl-CoA + NAD <-> 3-Oxoadipyl-CoA + NADH + H+ | cytosol | 1.1.1.157, 1.1.1.35 | - | -
rxn16678_c: 2-(1,2-Epoxy-1,2-Dihydrophenyl)Acetyl-Coa Isomerase | 2-Oxepin-2(3H)-ylideneacetyl-CoA -> 2-(1,2-Epoxy-1,2-dihydrophenyl)acetyl-CoA | cytosol | 5.3.3.18 | aalg:AREALGSMS7_02917 | -